sucrose degradation IV (sucrose phosphorylase) in an organism or community that the file does not name
Subsystem of BP (cumbof/muODE), a genome-scale metabolic model of an organism or community that the file does not name. It holds 13 reactions and 4 genes.

1. sucrose:phosphate alpha-D-glucosyltransferase, EC 2.4.1.7
   Phosphate + Sucrose -> Glucose-1-phosphate + D-Fructose  (cytosol)
   Genes: ABXX02000004_1_84

2. ATP:D-fructose 6-phosphotransferase, EC 2.7.1.1, 2.7.1.2
   ATP + D-Fructose -> H+ + ADP + D-fructose-6-phosphate  (cytosol)
   Genes: ABXX02000003_1_392

3. D-glucose-6-phosphate aldose-ketose-isomerase, EC 5.3.1.9
   D-glucose-6-phosphate <-> D-fructose-6-phosphate  (cytosol)
   Genes: ABXX02000001_1_379

4. beta-D-Glucose 6-phosphate ketol-isomerase, EC 5.3.1.9
   beta-D-Glucose 6-phosphate <-> D-fructose-6-phosphate  (cytosol)
   Genes: ABXX02000001_1_379

5. ATP:D-fructose 6-phosphotransferase, EC 2.7.1.1, 2.7.1.2
   ATP + D-Fructose -> H+ + ADP + 6-O-phosphonato-beta-D-fructofuranose  (cytosol)
   Genes: ABXX02000003_1_392

6. alpha-D-Glucose 6-phosphate ketol-isomerase, EC 5.3.1.9
   6-O-phosphonato-alpha-D-glucopyranose <-> 6-O-phosphonato-beta-D-fructofuranose  (cytosol)
   Genes: ABXX02000001_1_379

7. alpha-D-Glucose 1-phosphate 1,6-phosphomutase, EC 5.4.2.2
   Glucose-1-phosphate <-> D-glucose-6-phosphate  (cytosol)
   Genes: ABXX02000001_1_243

8. alpha-D-Glucose 6-phosphate ketol-isomerase, EC 5.3.1.9
   D-glucose-6-phosphate <-> beta-D-Glucose 6-phosphate  (cytosol)
   Genes: ABXX02000001_1_379

9. alpha-D-glucose 1,6-phosphomutase, EC 5.4.2.2
   Glucose-1-phosphate <-> beta-D-Glucose 6-phosphate  (cytosol)
   Genes: ABXX02000001_1_243

10. D-Ribose 1,5-phosphomutase, EC 5.4.2.2
   Ribose 1-phosphate <-> ribose-5-phosphate  (cytosol)
   Genes: ABXX02000001_1_243

11. alpha-D-Hexose 1-phosphate 1,6-phosphomutase, EC 5.4.2.2
   alpha-D-Hexose 1-phosphate <-> alpha-D-Hexose 6-phosphate  (cytosol)
   Genes: ABXX02000001_1_243

12. D-Ribose 1,5-phosphomutase, EC 5.4.2.2
   Ribose 1-phosphate <-> alpha-D-Ribose 5-phosphate  (cytosol)
   Genes: ABXX02000001_1_243

13. ATP:D-fructose 6-phosphotransferase, EC 2.7.1.1, 2.7.1.2
   ATP + FRUCTOSE -> H+ + ADP + 6-O-phosphonato-beta-D-fructofuranose  (cytosol)
   Genes: ABXX02000003_1_392

Genes: ABXX02000003_1_392, ABXX02000001_1_379, ABXX02000004_1_84, ABXX02000001_1_243